Cardiolipin Biosynthesis CL(22:5(7Z,10Z,13Z,16Z,19Z)/16:1(9Z)/18:0/18:1(9Z)) (SMP0317020)

Organism: Mus musculus
Category: Metabolite Pathway / Metabolic

Summary:
Cardiolipin (CL) is an important component of the inner mitochondrial membrane where it constitutes about 20% of the total lipid composition. It is essential for the optimal function of numerous enzymes that are involved in mitochondrial energy metabolism (Wikipedia). Cardiolipin biosynthesis occurs mainly in the mitochondria, but there also exists an alternative synthesis route for CDP-diacylglycerol that takes place in the endoplasmic reticulum. This second route may supplement this pathway. All membrane-localized enzymes are coloured dark green in the image. First, dihydroxyacetone phosphate (or glycerone phosphate) from glycolysis is used by the cytosolic enzyme glycerol-3-phosphate dehydrogenase [NAD(+)] to synthesize sn-glycerol 3-phosphate. Second, the mitochondrial outer membrane enzyme glycerol-3-phosphate acyltransferase esterifies an acyl-group to the sn-1 position of sn-glycerol 3-phosphate to form 1-acyl-sn-glycerol 3-phosphate (lysophosphatidic acid or LPA). Third, the enzyme 1-acyl-sn-glycerol-3-phosphate acyltransferase converts LPA into phosphatidic acid (PA or 1,2-diacyl-sn-glycerol 3-phosphate) by esterifying an acyl-group to the sn-2 position of the glycerol backbone. PA is then transferred to the inner mitochondrial membrane to continue cardiolipin synthesis. Fourth, magnesium-dependent phosphatidate cytidylyltransferase catalyzes the conversion of PA into CDP-diacylglycerol. Fifth, CDP-diacylglycerol--glycerol-3-phosphate 3-phosphatidyltransferase synthesizes phosphatidylglycerophosphate (PGP). Sixth, phosphatidylglycerophosphatase and protein-tyrosine phosphatase dephosphorylates PGP to form phosphatidylglycerol (PG). Last, cardiolipin synthase catalyzes the synthesis of cardiolipin by transferring a phosphatidyl group from a second CDP-diacylglycerol to PG. It requires a divalent metal cation cofactor.

Reactions among these elements:
1. Dihydroxyacetone phosphate + NADH => Glycerol 3-phosphate + NAD; catalyst: Glycerol-3-phosphate dehydrogenase [NAD(+)], cytoplasmic (Gpd1)
2. Clupanodonoyl-CoA + Glycerol 3-phosphate => Coenzyme A + LysoPA(22:5(7Z,10Z,13Z,16Z,19Z)/0:0); catalyst: Glycerol-3-phosphate acyltransferase (Gpam)
3. LysoPA(22:5(7Z,10Z,13Z,16Z,19Z)/0:0) + Palmitoleyl-CoA => PA(22:5(7Z,10Z,13Z,16Z,19Z)/16:1(9Z)) + Coenzyme A; catalyst: 1-Acyl-sn-glycerol-3-phosphate acyltransferase epsilon (Agpat5)
4. Cytidine triphosphate + PA(22:5(7Z,10Z,13Z,16Z,19Z)/16:1(9Z)) => Pyrophosphate + CDP-DG(22:5(7Z,10Z,13Z,16Z,19Z)/16:1(9Z)); catalyst: Phosphatidate cytidylyltransferase 2 (Cds2)
5. CDP-DG(22:5(7Z,10Z,13Z,16Z,19Z)/16:1(9Z)) + Glycerol 3-phosphate => PGP(22:5(7Z,10Z,13Z,16Z,19Z)/16:1(9Z)) + Cytidine monophosphate; catalyst: CDP-diacylglycerol--glycerol-3-phosphate 3-phosphatidyltransferase, mitochondrial (Pgs1)

Proteins:
Glycerol-3-phosphate dehydrogenase [NAD(+)], cytoplasmic (Gpd1, P13707); Glycerol-3-phosphate dehydrogenase [NAD(+)], cytoplasmic (Gpd1, Q5DTS5); 1-Acyl-sn-glycerol-3-phosphate acyltransferase epsilon (Agpat5, Q9D1E8); 1-acyl-sn-glycerol-3-phosphate acyltransferase epsilon (Agpat5, Q8CGN6); Phosphatidate cytidylyltransferase 2 (Cds2, Q99L43); Phosphatidate cytidylyltransferase 2 (Cds2, Q6NSU1); CDP-diacylglycerol--glycerol-3-phosphate 3-phosphatidyltransferase, mitochondrial (Pgs1, Q8BHF7); CDP-diacylglycerol--glycerol-3-phosphate 3-phosphatidyltransferase, mitochondrial (Pgs1, Q8R4R7); Phosphatidylglycerophosphatase and protein-tyrosine phosphatase 1 (Ptpmt1, Q66GT5); Phosphatidylglycerophosphatase and protein-tyrosine phosphatase 1 (Ptpmt1, Q9D622); Glycerol-3-phosphate acyltransferase; Cardiolipin synthase

Genes in the diagram:
Gpam, Crls1

Metabolites:
CDP-DG(18:0/18:1(9Z)); CDP-DG(22:5(7Z,10Z,13Z,16Z,19Z)/16:1(9Z)); Clupanodonoyl-CoA; Coenzyme A; Cytidine monophosphate; Cytidine triphosphate; Dihydroxyacetone phosphate; Glycerol 3-phosphate; Hydrogen Ion; LysoPA(22:5(7Z,10Z,13Z,16Z,19Z)/0:0); NAD; NADH; PA(22:5(7Z,10Z,13Z,16Z,19Z)/16:1(9Z)); Palmitoleyl-CoA; PG(16:0/16:0); PGP(22:5(7Z,10Z,13Z,16Z,19Z)/16:1(9Z)); Phosphate; Pyrophosphate; Water

References:
PMID 3027100, PMID 3755721, PMID 3015943, PMID 1721057, PMID 16682971, PMID 16141072